bin2_IDBA_re-assembly_contigs.fa_assembly.RAST.mdl (vicru93/Community-scale-metabolic-modelling-in-AD): Nicotinate and nicotinamide metabolism
Organism: an organism or community that the file does not name
15 reactions and 26 genes.
The model file names no subsystems; reactions are grouped by the subsystem or pathway that their identifiers have in BiGG, VMH, KEGG or MetaCyc, so a group may be only a fragment of its pathway.

- H2O + NAD => AMP + 2 H+ + Nicotinamide ribonucleotide in the cytosol. NAD+ phosphohydrolase (EC 3.6.1.22, 3.6.1.9), encoded by bin2_IDBA_re-assembly_contigs.fa_assembly.RAST.CDS.1284_mRNA and bin2_IDBA_re-assembly_contigs.fa_assembly.RAST.CDS.1284.
- H2O + Nicotinamide ribonucleotide => Phosphate + N-Ribosylnicotinamide in the cytosol. Nicotinamide ribonucleotide phosphohydrolase (EC 3.1.3.5), encoded by (bin2_IDBA_re-assembly_contigs.fa_assembly.RAST.CDS.1321 and bin2_IDBA_re-assembly_contigs.fa_assembly.RAST.CDS.1797 and bin2_IDBA_re-assembly_contigs.fa_assembly.RAST.CDS.1321_mRNA and bin2_IDBA_re-assembly_contigs.fa_assembly.RAST.CDS.1797_mRNA) or (bin2_IDBA_re-assembly_contigs.fa_assembly.RAST.CDS.2539 and bin2_IDBA_re-assembly_contigs.fa_assembly.RAST.CDS.2539_mRNA).
- Phosphate + N-Ribosylnicotinamide <=> H+ + Nicotinamide + Ribose 1-phosphate in the cytosol. N-Ribosylnicotinamide:orthophosphate ribosyltransferase (EC 2.4.2.1), encoded by bin2_IDBA_re-assembly_contigs.fa_assembly.RAST.CDS.1667 or bin2_IDBA_re-assembly_contigs.fa_assembly.RAST.CDS.1667.
- Phosphate + Nicotinate D-ribonucleoside <=> H+ + Niacin + Ribose 1-phosphate in the cytosol. Nicotinate D-ribonucleoside:orthophosphate ribosyltransferase (EC 2.4.2.1), encoded by bin2_IDBA_re-assembly_contigs.fa_assembly.RAST.CDS.1667.
- PRPP + Niacin => PPi + Nicotinate ribonucleotide in the cytosol. Nicotinate D-ribonucleotide:diphosphate phosphoribosyltransferase (EC 2.4.2.11), no gene assigned.
- H2O + Nicotinate ribonucleotide => Phosphate + Nicotinate D-ribonucleoside in the cytosol. Nicotinate D-ribonucleotide phosphohydrolase (EC 3.1.3.5), encoded by (bin2_IDBA_re-assembly_contigs.fa_assembly.RAST.CDS.1321 and bin2_IDBA_re-assembly_contigs.fa_assembly.RAST.CDS.1797 and bin2_IDBA_re-assembly_contigs.fa_assembly.RAST.CDS.1321_mRNA and bin2_IDBA_re-assembly_contigs.fa_assembly.RAST.CDS.1797_mRNA) or (bin2_IDBA_re-assembly_contigs.fa_assembly.RAST.CDS.2539 and bin2_IDBA_re-assembly_contigs.fa_assembly.RAST.CDS.2539_mRNA) or (bin2_IDBA_re-assembly_contigs.fa_assembly.RAST.CDS.722 and bin2_IDBA_re-assembly_contigs.fa_assembly.RAST.CDS.722_mRNA).
- ATP + Nicotinate ribonucleotide <=> PPi + Deamido-NAD in the cytosol. ATP:nicotinamide-nucleotide adenylyltransferase (EC 2.7.7.18, 2.7.7.1), encoded by bin2_IDBA_re-assembly_contigs.fa_assembly.RAST.CDS.1648 and bin2_IDBA_re-assembly_contigs.fa_assembly.RAST.CDS.1648_mRNA.
- H2O + ATP + L-Glutamine + Deamido-NAD => NAD + PPi + AMP + L-Glutamate + 2 H+ in the cytosol. Deamido-NAD+:L-glutamine amido-ligase (AMP-forming) (EC 6.3.5.1), encoded by bin2_IDBA_re-assembly_contigs.fa_assembly.RAST.CDS.2632.
- ATP + NH3 + Deamido-NAD => NAD + PPi + AMP + 2 H+ in the cytosol. deamido-NAD+:ammonia ligase (AMP-forming) (EC 6.3.5.1, 6.3.1.5), encoded by bin2_IDBA_re-assembly_contigs.fa_assembly.RAST.CDS.2632.
- ATP + Nicotinamide ribonucleotide => NAD + PPi in the cytosol. ATP:nicotinamide-nucleotide adenylyltransferase (EC 2.7.7.18, 2.7.7.1), encoded by bin2_IDBA_re-assembly_contigs.fa_assembly.RAST.CDS.1648 and bin2_IDBA_re-assembly_contigs.fa_assembly.RAST.CDS.1648_mRNA.
- ATP + NAD <=> NADP + ADP + H+ in the cytosol. ATP:NAD+ 2'-phosphotransferase (EC 2.7.1.23), encoded by bin2_IDBA_re-assembly_contigs.fa_assembly.RAST.CDS.1607 and bin2_IDBA_re-assembly_contigs.fa_assembly.RAST.CDS.1607_mRNA.
- O2 + L-Aspartate => H2O2 + H+ + Iminoaspartate in the cytosol. L-aspartate:oxygen oxidoreductase (EC 1.4.3.16), encoded by bin2_IDBA_re-assembly_contigs.fa_assembly.RAST.CDS.617 and bin2_IDBA_re-assembly_contigs.fa_assembly.RAST.CDS.617_mRNA.
- Glycerone-phosphate + Iminoaspartate => 2 H2O + Phosphate + Quinolinate in the cytosol. glycerone phosphate:iminosuccinate alkyltransferase (cyclizing) (EC 2.5.1.72), encoded by bin2_IDBA_re-assembly_contigs.fa_assembly.RAST.CDS.2956 and bin2_IDBA_re-assembly_contigs.fa_assembly.RAST.CDS.2417 and bin2_IDBA_re-assembly_contigs.fa_assembly.RAST.CDS.1006_mRNA and bin2_IDBA_re-assembly_contigs.fa_assembly.RAST.CDS.1006 and bin2_IDBA_re-assembly_contigs.fa_assembly.RAST.CDS.2417_mRNA and bin2_IDBA_re-assembly_contigs.fa_assembly.RAST.CDS.2956_mRNA.
- H+ + PRPP + Quinolinate => CO2 + PPi + Nicotinate ribonucleotide in the cytosol. Nicotinate-nucleotide:pyrophosphate phosphoribosyltransferase (carboxylating) (EC 2.4.2.19), encoded by bin2_IDBA_re-assembly_contigs.fa_assembly.RAST.CDS.960 and bin2_IDBA_re-assembly_contigs.fa_assembly.RAST.CDS.960_mRNA.
- NAD + L-Aspartate => NADH + 2 H+ + Iminoaspartate in the cytosol. L-aspartate:NAD+ oxidoreductase (deaminating) (EC 1.4.1.21), no gene assigned.